One subsystem of AGORA2 Streptococcus agalactiae ILRI005, a genome-scale metabolic model of Streptococcus agalactiae ILRI005, version 2.01: 9 reactions and 17 genes.

reaction | equation | compartment | EC | gene rule | PMID
2-Hydroxybutyrate:NAD+ Oxidoreductase | 2-Hydroxybutyrate + NAD+ <-> 2-Oxobutanoate + H+ + NADH | cytosol | 1.1.1.27 | MSA_RS05265 or WP_000197049.1 or MSA_RS00915 or QOR44_RS04470 | -
2-Oxobutanoate formate lyase | 2-Oxobutanoate + CoA -> Formate + Propanoyl-CoA | cytosol | 2.3.1.54 | MSA_RS08940 or MSA_RS01940 | -
Propanoyl-CoA:acetyl-CoA C-acyltransferase | choloyl-CoA(4-) + Propanoyl-CoA <-> 3alpha,7alpha,12alpha-trihydroxy-24-oxo-5beta-cholestan-26-oyl-CoA(4-) + CoA | cytosol | - | WP_000136503.1 | -
Phosphate acetyltransferase | phosphate + Propanoyl-CoA -> CoA + Propanoyl phosphate | cytosol | 2.3.1.8 | MSA_RS05880 or WP_032455489.1 | -
Propionate kinase | ADP + Propanoyl phosphate <-> ATP + Propionate | cytosol | 2.7.2.1 | MSA_RS01140 or WP_000047534.1 | -
S 2 Methyl 3 oxopropanoyl CoA pyruvate carboxyltransferase | (S)-methylmalonyl-CoA(5-) + Pyruvate <-> Oxaloacetate + Propanoyl-CoA | cytosol | - | WP_001016474.1 or MSA_RS05660 | -
Malonyl CoA pyruvate carboxytransferase | Malonyl-CoA + Pyruvate <-> Acetyl-CoA + Oxaloacetate | cytosol | - | WP_001016474.1 or MSA_RS05660 | -
Acetoacetyl Coenzyme A:Acetate Coa-Transferase | Acetoacetate + ATP + CoA -> Acetoacetyl-CoA + AMP + Diphosphate | cytosol | 6.2.1.16 | unknown gene and (WP_016480415.1 or MSA_RS02785) | -
3-Oxopropanoate:NADP+ oxidoreductase (decarboxylating, CoA-acetylating) | CoA + 3-oxopropanoate + NADP+ <-> H+ + Malonyl-CoA + NADPH | cytosol | - | MSA_RS05695 or WP_016480782.1 | -

Genes: MSA_RS05265, WP_000197049.1, MSA_RS00915, QOR44_RS04470, WP_016480415.1, MSA_RS02785, WP_001016474.1, MSA_RS05660, MSA_RS05695, WP_016480782.1, MSA_RS08940, MSA_RS01940, MSA_RS01140, WP_000047534.1, WP_000136503.1, MSA_RS05880, WP_032455489.1

Subsystem: Propanoate metabolism